hl2_transposed_filled_constrained (YahyaFarooqi/AntiGEM): Transport
Organism: Bacillus subtilis subsp. subtilis str. 168
9 reactions and 14 genes.
The model file names no subsystems; reactions are grouped by the subsystem or pathway that their identifiers have in BiGG, VMH, KEGG or MetaCyc, so a group may be only a fragment of its pathway.

- 3 AMP [extracellular space] + H+ [extracellular space] ⇌ 3 AMP [cytosol] + H+ [cytosol]. 3  AMP transport inout via proton symport, no gene assigned. MetaNetX MNXR94856.
- H+ [extracellular space] + L-Phenylalanine [extracellular space] ⇌ H+ [cytosol] + L-Phenylalanine [cytosol]. L phenylalanine reversible transport via proton symport, no gene assigned. Rhea 28926, 28923; MetaNetX MNXR102635.
- Iron (Fe3+) [extracellular space] → Iron (Fe3+) [cytosol]. Ferric iron uptake, plasma membrane, encoded by efeU [BSU38280] and efeM [BSU38270] and efeB [BSU38260]. Rhea 34973, 34972; MetaNetX MNXR99522.
- L-Glutamate [extracellular space] + Sodium [extracellular space] → L-Glutamate [cytosol] + Sodium [cytosol]. Na+/glutamate symport, encoded by tcyP [BSU09130] or gltT [BSU10220]. Rhea 29034, 29033; MetaNetX MNXR100285.
- L-Glutamate [extracellular space] + H+ [extracellular space] → L-Glutamate [cytosol] + H+ [cytosol]. L glutamate transport via proton symport  reversible, encoded by gltT [BSU10220] or gltP [BSU02340]. MetaNetX MNXR100300.
- Potassium [extracellular space] ⇌ Potassium [cytosol]. Potassium transport via uniport (facilitated diffusion), encoded by kbfO [BSU31322]. Rhea 29463, 29464; MetaNetX MNXR100950.
- H+ [extracellular space] + Sulfate [extracellular space] → H+ [cytosol] + Sulfate [cytosol]. Sulfate transport in via proton symport, encoded by ybaR [BSU01580] or cysP [BSU15580] or yvdB [BSU34660]. Rhea 28575, 28574; MetaNetX MNXR104466.
- H+ [extracellular space] + L-Tryptophan [extracellular space] → H+ [cytosol] + L-Tryptophan [cytosol]. L tryptophan reversible transport via proton symport, encoded by trpP [BSU10010]. Rhea 28882, 28881; MetaNetX MNXR104950.
- D-Glucose [extracellular space] + Phosphoenolpyruvate [cytosol] → D-Glucose 6-phosphate [cytosol] + Pyruvate [cytosol]. D-glucose transport via PEP:Pyr PTS, encoded by ptsG [BSU13890] and ptsH [BSU13900] and ptsI [BSU13910]. MetaNetX MNXR100237.